Glyoxylate and dicarboxylate metabolism in an organism or community that the file does not name
Subsystem of L_rhamnosus_GG (BioSystemsUM/lab_models), a genome-scale metabolic model of an organism or community that the file does not name. It holds 3 reactions and 4 genes.
The model file names no subsystems; reactions are grouped by the subsystem or pathway that their identifiers have in BiGG, VMH, KEGG or MetaCyc, so a group may be only a fragment of its pathway.

1. D-Fructose 1-phosphate D-glyceraldehyde-3-phosphate-lyase (FBA4), EC 4.1.2.19
   D-Xylulose 1-phosphate <=> Dihydroxyacetone phosphate + Glycolaldehyde  (cytoplasm)
   Genes: LG02241 or LG01147

2. (S)-2-hydroxy-acid oxidase (GLYCTO1p), EC 1.1.3.15
   Glycolate + O2 => Glyoxylate + Hydrogen peroxide  (cytoplasm)
   Genes: LG02329

3. 2-dehydro-3-deoxy-phosphogluconate aldolase (DDPGA), EC 4.1.3.16, 4.1.3.42
   4 Hydroxy 2 oxoglutarate <=> Glyoxylate + Pyruvate  (cytoplasm)
   Genes: LG00052